# Cardiolipin Biosynthesis CL(i-13:0/i-15:0/i-12:0/i-20:0) (SMP0057985, PW058910)

Organism: Homo sapiens
Category: Disease

## Summary
Cardiolipin (CL) is an important component of the inner mitochondrial membrane where it constitutes about 20% of the total lipid composition. It is essential for the optimal function of numerous enzymes that are involved in mitochondrial energy metabolism. (Wikipedia) Cardiolipin biosynthesis occurs mainly in the mitochondria, but there also exists an alternative synthesis route for CDP-diacylglycerol that takes place in the endoplasmic reticulum. This second route may supplement this pathway. All membrane-localized enzymes are coloured dark green in the image. First, dihydroxyacetone phosphate (or glycerone phosphate) from glycolysis is used by the cytosolic enzyme glycerol-3-phosphate dehydrogenase [NAD(+)] to synthesize sn-glycerol 3-phosphate. Second, the mitochondrial outer membrane enzyme glycerol-3-phosphate acyltransferase esterifies an acyl-group to the sn-1 position of sn-glycerol 3-phosphate to form 1-acyl-sn-glycerol 3-phosphate (lysophosphatidic acid or LPA). Third, the enzyme 1-acyl-sn-glycerol-3-phosphate acyltransferase converts LPA into phosphatidic acid (PA or 1,2-diacyl-sn-glycerol 3-phosphate) by esterifying an acyl-group to the sn-2 position of the glycerol backbone. PA is then transferred to the inner mitochondrial membrane to continue cardiolipin synthesis. Fourth, magnesium-dependent phosphatidate cytidylyltransferase catalyzes the conversion of PA into CDP-diacylglycerol. Fifth, CDP-diacylglycerol--glycerol-3-phosphate 3-phosphatidyltransferase synthesizes phosphatidylglycerophosphate (PGP). Sixth, phosphatidylglycerophosphatase and protein-tyrosine phosphatase dephosphorylates PGP to form phosphatidylglycerol (PG). Last, cardiolipin synthase catalyzes the synthesis of cardiolipin by transferring a phosphatidyl group from a second CDP-diacylglycerol to PG. It requires a divalent metal cation cofactor. Newly synthesized cardiolipins undergo remodeling, a process carried out by the enzyme tafazzin. A mutated tafazzin gene disrupts this post-synthetic remodeling and causes Barth syndrome (BTHS), an X-linked human disease (PMID: 16973164). BTHS patients seem to lack acyl specificity and consequently, many potential cardiolipin species can exist (PMID: 16226238).

## Reactions and transport
1. NADH + Dihydroxyacetone phosphate + Hydrogen Ion => NAD + Glycerol 3-phosphate; catalysed by Glycerol-3-phosphate dehydrogenase [NAD(+)], cytoplasmic (GPD1)
2. Isotridecanoyl-CoA + Glycerol 3-phosphate => Coenzyme A + LPA(i-13:0/0:0); catalysed by Glycerol-3-phosphate acyltransferase 1, mitochondrial (GPAM)
3. LPA(i-13:0/0:0) + Isopentadecanoyl-CoA => Coenzyme A + PA(i-13:0/i-15:0); catalysed by 1-acyl-sn-glycerol-3-phosphate acyltransferase epsilon (AGPAT5)
4. PA(i-13:0/i-15:0) + Cytidine triphosphate => CDP-DG(i-13:0/i-15:0) + Pyrophosphate; catalysed by Phosphatidate cytidylyltransferase 2 (CDS2); EC 2.7.7.41
5. CDP-DG(i-13:0/i-15:0) + Glycerol 3-phosphate => Cytidine monophosphate + PGP(i-13:0/i-15:0); catalysed by CDP-diacylglycerol--glycerol-3-phosphate 3-phosphatidyltransferase, mitochondrial (PGS1); EC 2.7.8.5
6. Water + PGP(i-13:0/i-15:0) => PG(i-13:0/i-15:0) + Phosphate; catalysed by Phosphatidylglycerophosphatase and protein-tyrosine phosphatase 1 (PTPMT1)
7. PG(i-13:0/i-15:0) + CDP-DG(i-12:0/i-20:0) => CL(i-13:0/i-15:0/i-12:0/i-20:0) + Cytidine monophosphate; catalysed by Cardiolipin synthase (CRLS1)

## Linked pathways
Glycolysis via Dihydroxyacetone phosphate

## Proteins
Phosphatidate cytidylyltransferase 2 (CDS2, O95674); Cardiolipin synthase (CRLS1, Q9UJA2); CDP-diacylglycerol--glycerol-3-phosphate 3-phosphatidyltransferase, mitochondrial (PGS1, Q32NB8); Glycerol-3-phosphate acyltransferase 1, mitochondrial (GPAM, Q9HCL2); Glycerol-3-phosphate dehydrogenase [NAD(+)], cytoplasmic (GPD1, P21695); Phosphatidylglycerophosphatase and protein-tyrosine phosphatase 1 (PTPMT1, Q8WUK0); 1-acyl-sn-glycerol-3-phosphate acyltransferase epsilon (AGPAT5, Q9NUQ2)

## Metabolites
CDP-DG(i-12:0/i-20:0); CDP-DG(i-13:0/i-15:0); CL(i-13:0/i-15:0/i-12:0/i-20:0); Coenzyme A; Cytidine monophosphate; Cytidine triphosphate; Dihydroxyacetone phosphate; Glycerol 3-phosphate; Hydrogen Ion; Isopentadecanoyl-CoA; Isotridecanoyl-CoA; LPA(i-13:0/0:0); NAD; NADH; PA(i-13:0/i-15:0); PG(i-13:0/i-15:0); PGP(i-13:0/i-15:0); Phosphate; Pyrophosphate; Water

## References
PMID 16678169, PMID 21173190, PMID 22409430, PMID 18238778, PMID 16460752, PMID 24549054, PMID 7772607, PMID 14702039, PMID 17974005